One subsystem of SRR9222356.asm1 (Gibbons-Lab/2021_microbiome_course_data), a genome-scale metabolic model of an organism or community that the file does not name: 5 reactions and 10 genes.
The model file names no subsystems; reactions are grouped by the subsystem or pathway that their identifiers have in BiGG, VMH, KEGG or MetaCyc, so a group may be only a fragment of its pathway.

1. Aminoacetone:oxygen oxidoreductase(deaminating)(flavin-containing), EC 1.4.3.21, 1.4.3.4, 1.4.3.6
   Aminoacetone + H2O + O2 -> Hydrogen peroxide + Methylglyoxal + Ammonium  (cytosol)

2. Aldose reductase (methylglyoxal), EC 1.1.1.-
   H+ + Methylglyoxal + Nicotinamide adenine dinucleotide phosphate - reduced -> Acetol cytosol + Nicotinamide adenine dinucleotide phosphate  (cytosol)
   Genes: k79_105_3 or k79_119_176 or k79_32_17 or k79_53_17 or k79_53_20 or k79_55_102 or k79_75_69

3. D-Lactaldehyde:NAD+ 1-oxidoreductase, EC 1.1.1.78, 1.1.1.79
   H+ + Methylglyoxal + Nicotinamide adenine dinucleotide - reduced -> D-Lactaldehyde + Nicotinamide adenine dinucleotide  (cytosol)
   Genes: k79_2_40 or k79_55_102

4. Lacaldehyde reductase (R-propane-1,2-diol forming), EC 1.1.1.77
   H+ + D-Lactaldehyde + Nicotinamide adenine dinucleotide - reduced <-> (R)-Propane-1,2-diol + Nicotinamide adenine dinucleotide  (cytosol)
   Genes: k79_121_55 or k79_55_102

5. Methylglyoxal synthase, EC 4.2.3.3
   Dihydroxyacetone phosphate -> Methylglyoxal + Phosphate  (cytosol)
   Genes: k79_5_67 (can also be spontaneous)

Genes: k79_105_3, k79_119_176, k79_32_17, k79_53_17, k79_53_20, k79_55_102, k79_75_69, k79_2_40, k79_121_55, k79_5_67

Subsystem: Methylglyoxal Metabolism